Cardiolipin Biosynthesis CL(i-13:0/a-13:0/18:2(9Z,11Z)/a-15:0) (SMP0055264, PW056172)

Organism: Homo sapiens
Category: Disease

Summary:
Cardiolipin (CL) is an important component of the inner mitochondrial membrane where it constitutes about 20% of the total lipid composition. It is essential for the optimal function of numerous enzymes that are involved in mitochondrial energy metabolism. (Wikipedia) Cardiolipin biosynthesis occurs mainly in the mitochondria, but there also exists an alternative synthesis route for CDP-diacylglycerol that takes place in the endoplasmic reticulum. This second route may supplement this pathway. All membrane-localized enzymes are coloured dark green in the image. First, dihydroxyacetone phosphate (or glycerone phosphate) from glycolysis is used by the cytosolic enzyme glycerol-3-phosphate dehydrogenase [NAD(+)] to synthesize sn-glycerol 3-phosphate. Second, the mitochondrial outer membrane enzyme glycerol-3-phosphate acyltransferase esterifies an acyl-group to the sn-1 position of sn-glycerol 3-phosphate to form 1-acyl-sn-glycerol 3-phosphate (lysophosphatidic acid or LPA). Third, the enzyme 1-acyl-sn-glycerol-3-phosphate acyltransferase converts LPA into phosphatidic acid (PA or 1,2-diacyl-sn-glycerol 3-phosphate) by esterifying an acyl-group to the sn-2 position of the glycerol backbone. PA is then transferred to the inner mitochondrial membrane to continue cardiolipin synthesis. Fourth, magnesium-dependent phosphatidate cytidylyltransferase catalyzes the conversion of PA into CDP-diacylglycerol. Fifth, CDP-diacylglycerol--glycerol-3-phosphate 3-phosphatidyltransferase synthesizes phosphatidylglycerophosphate (PGP). Sixth, phosphatidylglycerophosphatase and protein-tyrosine phosphatase dephosphorylates PGP to form phosphatidylglycerol (PG). Last, cardiolipin synthase catalyzes the synthesis of cardiolipin by transferring a phosphatidyl group from a second CDP-diacylglycerol to PG. It requires a divalent metal cation cofactor. Newly synthesized cardiolipins undergo remodeling, a process carried out by the enzyme tafazzin. A mutated tafazzin gene disrupts this post-synthetic remodeling and causes Barth syndrome (BTHS), an X-linked human disease (PMID: 16973164). BTHS patients seem to lack acyl specificity and consequently, many potential cardiolipin species can exist (PMID: 16226238).

Proteins:
Phosphatidate cytidylyltransferase 2 (CDS2, O95674); Cardiolipin synthase (CRLS1, Q9UJA2); CDP-diacylglycerol--glycerol-3-phosphate 3-phosphatidyltransferase, mitochondrial (PGS1, Q32NB8); Glycerol-3-phosphate acyltransferase 1, mitochondrial (GPAM, Q9HCL2); Glycerol-3-phosphate dehydrogenase [NAD(+)], cytoplasmic (GPD1, P21695); Phosphatidylglycerophosphatase and protein-tyrosine phosphatase 1 (PTPMT1, Q8WUK0); 1-acyl-sn-glycerol-3-phosphate acyltransferase epsilon (AGPAT5, Q9NUQ2)

Metabolites:
Anteisotridecanoyl-CoA; CDP-DG(18:2(9Z,11Z)/a-15:0); CDP-DG(i-13:0/a-13:0); CL(i-13:0/a-13:0/18:2(9Z,11Z)/a-15:0); Coenzyme A; Cytidine monophosphate; Cytidine triphosphate; Dihydroxyacetone phosphate; Glycerol 3-phosphate; Hydrogen Ion; Isotridecanoyl-CoA; LPA(i-13:0/0:0); NAD; NADH; PA(i-13:0/a-13:0); PG(i-13:0/a-13:0); PGP(i-13:0/a-13:0); Phosphate; Pyrophosphate; Water

Reactions:
1. NADH + Dihydroxyacetone phosphate + Hydrogen Ion => NAD + Glycerol 3-phosphate; enzyme: Glycerol-3-phosphate dehydrogenase [NAD(+)], cytoplasmic (GPD1)
2. Isotridecanoyl-CoA + Glycerol 3-phosphate => Coenzyme A + LPA(i-13:0/0:0); enzyme: Glycerol-3-phosphate acyltransferase 1, mitochondrial (GPAM)
3. Anteisotridecanoyl-CoA + LPA(i-13:0/0:0) => Coenzyme A + PA(i-13:0/a-13:0); enzyme: 1-acyl-sn-glycerol-3-phosphate acyltransferase epsilon (AGPAT5)
4. Cytidine triphosphate + PA(i-13:0/a-13:0) => CDP-DG(i-13:0/a-13:0) + Pyrophosphate; enzyme: Phosphatidate cytidylyltransferase 2 (CDS2); EC 2.7.7.41
5. CDP-DG(i-13:0/a-13:0) + Glycerol 3-phosphate => Cytidine monophosphate + PGP(i-13:0/a-13:0); enzyme: CDP-diacylglycerol--glycerol-3-phosphate 3-phosphatidyltransferase, mitochondrial (PGS1); EC 2.7.8.5
6. PGP(i-13:0/a-13:0) + Water => PG(i-13:0/a-13:0) + Phosphate; enzyme: Phosphatidylglycerophosphatase and protein-tyrosine phosphatase 1 (PTPMT1)
7. PG(i-13:0/a-13:0) + CDP-DG(18:2(9Z,11Z)/a-15:0) => Cytidine monophosphate + CL(i-13:0/a-13:0/18:2(9Z,11Z)/a-15:0); enzyme: Cardiolipin synthase (CRLS1)

Linked pathways:
Glycolysis via Dihydroxyacetone phosphate

References:
PMID 16678169, PMID 21173190, PMID 22409430, PMID 18238778, PMID 16460752, PMID 24549054, PMID 7772607, PMID 14702039, PMID 17974005